# De Novo Triacylglycerol Biosynthesis TG(8:0/10:0/19:0) (SMP0026789, PW027664)

Organism: Homo sapiens
Category: Metabolic

## Summary
A triglyceride (TG, triacylglycerol, TAG, or triacylglyceride) is an ester derived from glycerol and three fatty acids. Triglycerides are the main constituents of body fat in humans and other animals, as well as vegetable fat. They are also present in the blood to enable the bidirectional transference of adipose fat and blood glucose from the liver, and are a major component of human skin oils. (Wikipedia) De novo biosynthesis of triglycerides is also known as the phosphatidic acid pathway, and it is mainly associated with the liver and adipose tissue. All membrane-localized enzymes are coloured dark green in the image. First, dihydroxyacetone phosphate (or glycerone phosphate) from glycolysis is used by the cytosolic enzyme glycerol-3-phosphate dehydrogenase [NAD(+)] to synthesize sn-glycerol 3-phosphate. Second, the mitochondrial outer membrane enzyme glycerol-3-phosphate acyltransferase esterifies an acyl-group to the sn-1 position of sn-glycerol 3-phosphate to form 1-acyl-sn-glycerol 3-phosphate (lysophosphatidic acid or LPA). The next three steps are localized to the endoplasmic reticulum membrane. The enzyme 1-acyl-sn-glycerol-3-phosphate acyltransferase converts LPA into phosphatidic acid (1,2-diacyl-sn-glycerol 3-phosphate) by esterifying an acyl-group to the sn-2 position of the glycerol backbone. Next, magnesium-dependent phosphatidate phosphatase catalyzes the conversion of phosphatidic acid into diacylglycerol. Last, the enzyme diacylglycerol O-acyltransferase synthesizes triacylglycerol from diacylglycerol and a fatty acyl-CoA.

## Reactions
1. NADH + Dihydroxyacetone phosphate + Hydrogen Ion => NAD + Glycerol 3-phosphate; catalyst: Glycerol-3-phosphate dehydrogenase [NAD(+)], cytoplasmic (GPD1)
2. Octanoyl-CoA + Glycerol 3-phosphate => Coenzyme A + LPA(8:0/0:0); catalyst: Glycerol-3-phosphate acyltransferase 1, mitochondrial (GPAM)
3. LPA(8:0/0:0) + Decanoyl-CoA => Coenzyme A + PA(8:0/10:0); catalyst: 1-acyl-sn-glycerol-3-phosphate acyltransferase alpha (AGPAT1)
4. Water + PA(8:0/10:0) => Phosphate + DG(8:0/10:0/0:0); catalyst: Phosphatidate phosphatase LPIN1 (LPIN1)
5. Nonadecanoyl-CoA + DG(8:0/10:0/0:0) => Coenzyme A + TG(8:0/10:0/19:0); catalyst: Diacylglycerol O-acyltransferase 1 (DGAT1)

## Linked pathways
Glycolysis via Dihydroxyacetone phosphate

## Proteins
Glycerol-3-phosphate acyltransferase 1, mitochondrial (GPAM, Q9HCL2); Glycerol-3-phosphate dehydrogenase [NAD(+)], cytoplasmic (GPD1, P21695); 1-acyl-sn-glycerol-3-phosphate acyltransferase alpha (AGPAT1, Q99943); Diacylglycerol O-acyltransferase 1 (DGAT1, O75907); Phosphatidate phosphatase LPIN1 (LPIN1, Q14693)

## Metabolites
Coenzyme A; DG(8:0/10:0/0:0); Decanoyl-CoA; Dihydroxyacetone phosphate; Glycerol 3-phosphate; Hydrogen Ion; LPA(8:0/0:0); NAD; NADH; Nonadecanoyl-CoA; Octanoyl-CoA; PA(8:0/10:0); Phosphate; TG(8:0/10:0/19:0); Water

## References
PMID 18238778, PMID 21873652, PMID 16214399, PMID 8944226, PMID 24549054, PMID 7772607, PMID 14702039, PMID 17974005